Tyrosine metabolism in Mycobacteroides abscessus ATCC 19977
Subsystem of KBase model GCF_000069185.1, a genome-scale metabolic model of Mycobacteroides abscessus ATCC 19977. It holds 3 reactions and 2 genes.
The model file names no subsystems; reactions are grouped by the subsystem or pathway that their identifiers have in BiGG, VMH, KEGG or MetaCyc, so a group may be only a fragment of its pathway.

1. Tyramine:oxygen oxidoreductase(deaminating)(flavin-containing) (rxn01715_c0), EC 1.4.3.21, 1.4.3.4, 1.4.3.6
   H2O + O2 + Tyramine → NH3 + H2O2 + 4-Hydroxyphenylacetaldehyde  (cytosol)
   Genes: MAB_RS21310 [MAB_4204]

2. 5-Oxopent-3-ene-1,2,5-tricarboxylate carboxy-lyase (rxn03041_c0), EC 4.1.1.68
   H+ + 5-Carboxy-2-oxohept-3-enedioate → CO2 + 2-Hydroxyhepta-2,4-dienedioate  (cytosol)
   Genes: MAB_RS16725 [MAB_3299c]

3. rxn02885 (rxn02885_c0), EC 5.3.2.M1, 5.3.3.-
   2-Hydroxyhepta-2,4-dienedioate → 2-Oxohept-3-enedioate  (cytosol)
   Genes: MAB_RS16725 [MAB_3299c]

Genes: MAB_RS16725, MAB_RS21310